Klebsiella_pneumoniae_subsp._pneumoniae_HS11286_Metacyc (JunGeng/Microbiota-D3): TCA cycle VIII (helicobacter)
Organism: Klebsiella pneumoniae subsp. pneumoniae HS11286
6 reactions and 14 genes.

- (S)-malate ⇌ fumarate + H2O in the system. fumarase;fumarate hydratase;fumarase C;fumarase A;fumarase B (EC 4.2.1.2), encoded by KPHS_24200 [YP_005226720.1] or KPHS_24210 [YP_005226721.1] or KPHS_24530 [YP_005226753.1] or KPHS_31150 [YP_005227415.1].
- fumarate + MQH2 ⇌ Menaquinones + succinate in the system. fumarate reductase (EC 1.3.5.4), encoded by KPHS_03970 [YP_005224697.1] or KPHS_03980 [YP_005224698.1] or KPHS_03990 [YP_005224699.1] or KPHS_04000 [YP_005224700.1].
- acetoacetate + succinyl-CoA ⇌ acetoacetyl-CoA + succinate in the system. succinyl-CoA:acetoacetate CoA-transferase (EC 2.8.3.5), encoded by KPHS_30310 [YP_005227331.1] or KPHS_30320 [YP_005227332.1].
- acetyl-CoA + oxaloacetate + H2O → citrate + CoA + H+ in the system. citrate synthase (EC 2.3.3.16, 2.3.3.1), encoded by KPHS_12970 [YP_005225597.1] or KPHS_15630 [YP_005225863.1].
- citrate ⇌ cis-aconitate + H2O in the system. citrate hydro-lyase;citrate dehydratase;citrate hydro-lyase (cis-aconitate-forming);aconitase;aconitate hydratase;Cytoplasmic aconitate hydratase, encoded by KPHS_08450 [YP_005225145.1] or KPHS_21790 [YP_005226479.1].
- cis-aconitate + H2O ⇌ D-threo-isocitrate in the system. D-threo-isocitrate hydro-lyase (cis-aconitate-forming);aconitate hydratase;aconitase, encoded by KPHS_21790 [YP_005226479.1].

Genes: KPHS_24200, KPHS_24210, KPHS_24530, KPHS_31150, KPHS_12970, KPHS_15630, KPHS_21790, KPHS_08450, KPHS_03970, KPHS_03980, KPHS_03990, KPHS_04000, KPHS_30310, KPHS_30320